# Cyanoamino acid metabolism - Staphylococcus xylosus HKUOPL8
KEGG pathway sxy00460
Organism: Staphylococcus xylosus HKUOPL8 (Prokaryotes > Bacteria > Bacilli > Staphylococcus)
Derived from the reference map by orthology, which does not show that the pathway is active here.
Class: Metabolism > Metabolism of other amino acids

Reactions:
L-Asparagine => L-Aspartate. L-Asparagine + H2O <=> L-Aspartate + Ammonia (R00485, EC 3.5.1.1). Catalysed by L-asparaginase: BE24_04760.
3-Cyano-L-alanine => gamma-Glutamyl-beta-cyanoalanine. 3-Cyano-L-alanine + L-Glutamate <=> gamma-Glutamyl-beta-cyanoalanine + H2O (R03970, EC 2.3.2.2). Catalysed by gamma-glutamyltranspeptidase / glutathione hydrolase: BE24_10220.
3-Aminopropiononitrile => gamma-Glutamyl-beta-aminopropiononitrile. 3-Aminopropiononitrile + L-Glutamate <=> gamma-Glutamyl-beta-aminopropiononitrile + H2O (R03971, EC 2.3.2.2). Catalysed by gamma-glutamyltranspeptidase / glutathione hydrolase: BE24_10220.
Glycine <=> L-Serine. 5,10-Methylenetetrahydrofolate + Glycine + H2O <=> Tetrahydrofolate + L-Serine (R00945, EC 2.1.2.1). Catalysed by glycine hydroxymethyltransferase: BE24_08035.
